Cysteine Metabolism in Lactiplantibacillus plantarum WCFS1
Subsystem of MD3_refined (SystemsBioinformatics/pub-data), a genome-scale metabolic model of Lactiplantibacillus plantarum WCFS1. It holds 4 reactions and 3 genes.

- 3'-Phosphoadenylyl sulfate + Reduced thioredoxin -> 2 H+ + Adenosine 3',5'-bisphosphate + Sulfite + Oxidized thioredoxin in the cytosol. Phosphoadenylyl-sulfate reductase (thioredoxin) (EC 1.8.4.8), encoded by lp_2270.
- L-Cysteine + H2O -> Hydrogen sulfide + Ammonium + Pyruvate in the cytosol. Cysteine Desulfhydrase (EC 4.4.1.1, 4.4.1.28, 4.4.1.8), encoded by lp_0255.
- L-Cystathionine + H2O -> L-Homocysteine + Ammonium + Pyruvate in the cytosol. Cystathionine b-lyase (EC 4.4.1.8), encoded by lp_0255.
- Acetyl-CoA + L-Serine <-> O-Acetyl-L-serine + CoA in the cytosol. Serine O-acetyltransferase (EC 2.3.1.30), encoded by lp_0254.

Genes: lp_2270, lp_0255, lp_0254